filtered-Reactions.tbl (DriesClose/Validation-PaRMMoSaHN): hydrogen sulfide biosynthesis II (mammalian)
Organism: an organism or community that the file does not name
8 reactions and 5 genes.

reaction | equation | compartment | EC | gene rule | PMID
rxn00949_c0: L-homocysteine hydrogen-sulfide-lyase (deaminating; 2-oxobutanoate-forming) | H2O + Homocysteine => H+ + NH3 + 2-Oxobutyrate + H2S | cytosol | 4.4.1.2 | MAHDIM_00730 or MAHDIM_04655 or MAHDIM_11165 | -
rxn05909_c0: L-serine hydro-lyase (adding hydrogen sulfide, L-cysteine-forming) | H+ + L-Serine + H2S <=> H2O + L-Cysteine | cytosol | 4.2.1.22, 4.2.1.21 | MAHDIM_02975 or MAHDIM_04660 | -
rxn00566_c0: L-Cysteine hydrogen-sulfide-lyase (deaminating; pyruvate-forming) | H2O + L-Cysteine => H+ + Pyruvate + NH3 + H2S | cytosol | 4.4.1.1, 4.2.1.15 | MAHDIM_00730 or MAHDIM_04655 or MAHDIM_11165 | -
rxn14246_c0: L-homocysteine hydrogen-sulfide-lyase | Homocysteine <=> H+ + H2S + 2-Aminobut-2-enoate | cytosol | 4.4.1.2 | MAHDIM_00730 or MAHDIM_04655 or MAHDIM_11165 | -
rxn14167_c0: 2-Aminobut-2-enoate aminohydrolase (spontaneous) | H2O + 2-Aminobut-2-enoate => NH3 + 2-Oxobutyrate | cytosol | 4.4.1.1, 4.2.1.15 | MAHDIM_00730 or MAHDIM_04655 or MAHDIM_11165 | -
rxn00953_c0: L-Serine hydro-lyase (adding homocysteine) | L-Serine + Homocysteine <=> H2O + Cystathionine | cytosol | 4.2.1.22, 4.2.1.21 | MAHDIM_02975 or MAHDIM_04660 | -
rxn03380_c0: L-Serine hydro-lyase (adding homocysteine) | L-Serine + Selenohomocysteine <=> H2O + Selenocystathionine | cytosol | 4.2.1.22, 4.2.1.21 | MAHDIM_02975 or MAHDIM_04660 | -
rxn15167_c0: L-serine hydro-lyase (adding homocysteine; L-cystathionine-forming) | L-Serine + Homocysteine <=> H2O + (2R)-2-azaniumyl-4-{[(2R)-2-azaniumyl-2-carboxylatoethyl]sulfanyl}butanoate | cytosol | 4.2.1.22, 4.2.1.21 | MAHDIM_02975 or MAHDIM_04660 | -

Genes: MAHDIM_00730, MAHDIM_04655, MAHDIM_11165, MAHDIM_02975, MAHDIM_04660